Phenylalanine metabolism in Effusibacillus lacus
Subsystem of 1348429.0 (lanl/friendlyNets), a genome-scale metabolic model of Effusibacillus lacus. It holds 8 reactions and 34 genes.
The model file names no subsystems; reactions are grouped by the subsystem or pathway that their identifiers have in BiGG, VMH, KEGG or MetaCyc, so a group may be only a fragment of its pathway.

1. 2-phenylacetamide amidohydrolase, EC 3.5.1.4
   2-Phenylacetamide + H2O + H+ ⇌ PACT + NH3  (cytosol)
   Genes: WP_096181614.1 or WP_096183788.1 or WP_096180304.1 or WP_096183551.1 or WP_096181735.1

2. Phenylacetaldehyde:NAD+ oxidoreductase, EC 1.2.1.39, 1.2.1.5
   alpha-Tolualdehyde + H2O + NAD ⇌ NADH + H+ + PACT  (cytosol)
   Genes: WP_096180958.1

3. acetaldehyde:NAD+ oxidoreductase (CoA-acetylating), EC 1.2.1.10
   Acetaldehyde + NAD + CoA ⇌ NADH + Acetyl-CoA + H+  (cytosol)
   Genes: WP_096180264.1 or WP_096180696.1 or WP_096180934.1 or WP_096180949.1 or WP_096180249.1 or WP_096181525.1 or WP_096181845.1 or WP_096180274.1 or WP_096180250.1 or WP_096182359.1

4. (S)-3-hydroxyacyl-CoA:NAD+ oxidoreductase, EC 1.1.1.157, 1.1.1.35
   (3S)-3-Hydroxyadipyl-CoA + NAD + 4 H+ ⇌ NADH + 3-Oxoadipyl-CoA  (cytosol)
   Genes: WP_096181867.1 or WP_096181863.1 or WP_231705707.1 or WP_231705712.1 or WP_096181705.1

5. 4-hydroxy-2-oxopentanoate pyruvate-lyase (acetaldehyde-forming), EC 4.1.3.39
   Pyruvate + Acetaldehyde ⇌ 4-Hydroxy-2-oxovalerate  (cytosol)
   Genes: WP_096182250.1 or WP_096182991.1

6. 2-oxopent-4-enoate hydratase, EC 4.2.1.80
   H2O + Oxopent-4-enoate → 4-Hydroxy-2-oxovalerate  (cytosol)
   Genes: WP_096182094.1

7. L-Phenylalanine:2-oxoglutarate aminotransferase, EC 2.6.1.1, 2.6.1.5, 2.6.1.57
   2-Oxoglutarate + L-Phenylalanine ⇌ L-Glutamate + Phenylpyruvate  (cytosol)
   Genes: WP_096181880.1 or WP_172899699.1 or WP_096181225.1 or WP_096180871.1 or WP_096180689.1 or WP_096182825.1 or WP_096182802.1

8. phenylacetyl-CoA:oxygen oxidoreductase (1,2-epoxidizing), EC 1.14.13.149
   Phenylacetyl-CoA + NADPH + O2 + H+ → 2-(1,2-Epoxy-1,2-dihydrophenyl)acetyl-CoA + H2O + NADP  (cytosol)
   Genes: WP_096180961.1 or WP_096180962.1 or WP_096180960.1

Genes: WP_096181614.1, WP_096183788.1, WP_096180304.1, WP_096183551.1, WP_096181735.1, WP_096180264.1, WP_096180696.1, WP_096180934.1, WP_096180949.1, WP_096180249.1, WP_096181525.1, WP_096181845.1, WP_096180274.1, WP_096180250.1, WP_096182359.1, WP_096181867.1, WP_096181863.1, WP_231705707.1, WP_231705712.1, WP_096181705.1, WP_096182250.1, WP_096182991.1, WP_096180958.1, WP_096182094.1, WP_096181880.1, WP_172899699.1, WP_096181225.1, WP_096180871.1, WP_096180689.1, WP_096182825.1, WP_096182802.1, WP_096180961.1, WP_096180962.1, WP_096180960.1